One subsystem of GCA_001314995.1 (dienerlab/2026_strain_course), a genome-scale metabolic model of an organism or community that the file does not name: 8 reactions and 11 genes.

reaction | equation | compartment | EC | gene rule | PMID
chitobiose N-acetylglucosaminohydrolase | H2O + Chitobiose → 2 N-Acetyl-D-glucosamine | cytosol | 3.2.1.52 | CP012938_1_1224 or CP012938_1_1670 or CP012938_1_1975 or CP012938_1_2253 or CP012938_1_2395 or CP012938_1_311 or CP012938_1_312 or CP012938_1_3357 or CP012938_1_3729 or CP012938_1_3910 or CP012938_1_4493 | -
beta-D-Galactosyl-1,4-beta-D-glucosylceramide N-acetylhexosaminohydrolase | H2O + GA2 → LacCer + N-Acetyl-D-chondrosamine | cytosol | 3.2.1.52 | CP012938_1_1224 or CP012938_1_1670 or CP012938_1_1975 or CP012938_1_2253 or CP012938_1_2395 or CP012938_1_311 or CP012938_1_312 or CP012938_1_3357 or CP012938_1_3729 or CP012938_1_3910 or CP012938_1_4493 | -
Trihexosylceramide N-acetylhexosaminohydrolase | H2O + Globoside → N-Acetyl-D-chondrosamine + Trihexosylceramide | cytosol | 3.2.1.52 | CP012938_1_1224 or CP012938_1_1670 or CP012938_1_1975 or CP012938_1_2253 or CP012938_1_2395 or CP012938_1_311 or CP012938_1_312 or CP012938_1_3357 or CP012938_1_3729 or CP012938_1_3910 or CP012938_1_4493 | -
N-Acetyl-D-galactosaminyl-(N-acetylneuraminyl)-D-galactosyl-D- glucosylceramide N-acetylhexosaminohydrolase | H2O + GM2 → N-Acetyl-D-chondrosamine + GM3 | cytosol | 3.2.1.52 | CP012938_1_1224 or CP012938_1_1670 or CP012938_1_1975 or CP012938_1_2253 or CP012938_1_2395 or CP012938_1_311 or CP012938_1_312 or CP012938_1_3357 or CP012938_1_3729 or CP012938_1_3910 or CP012938_1_4493 | -
chitobiose N-acetylglucosaminohydrolase | H2O + Chitobiose → 2 N-Acetyl-beta-D-glucosamine | cytosol | 3.2.1.52 | CP012938_1_1224 or CP012938_1_1670 or CP012938_1_1975 or CP012938_1_2253 or CP012938_1_2395 or CP012938_1_311 or CP012938_1_312 or CP012938_1_3357 or CP012938_1_3729 or CP012938_1_3910 or CP012938_1_4493 | -
beta-D-Galactosyl-1,4-beta-D-glucosylceramide N-acetylhexosaminohydrolase | H2O + GA2 → LacCer + N-Acetyl-beta-D-galactosamine | cytosol | 3.2.1.52 | CP012938_1_1224 or CP012938_1_1670 or CP012938_1_1975 or CP012938_1_2253 or CP012938_1_2395 or CP012938_1_311 or CP012938_1_312 or CP012938_1_3357 or CP012938_1_3729 or CP012938_1_3910 or CP012938_1_4493 | -
Trihexosylceramide N-acetylhexosaminohydrolase | H2O + Globoside → Trihexosylceramide + N-Acetyl-beta-D-galactosamine | cytosol | 3.2.1.52 | CP012938_1_1224 or CP012938_1_1670 or CP012938_1_1975 or CP012938_1_2253 or CP012938_1_2395 or CP012938_1_311 or CP012938_1_312 or CP012938_1_3357 or CP012938_1_3729 or CP012938_1_3910 or CP012938_1_4493 | -
N-Acetyl-D-galactosaminyl-(N-acetylneuraminyl)-D-galactosyl-D- glucosylceramide N-acetylhexosaminohydrolase | H2O + GM2 → GM3 + N-Acetyl-beta-D-galactosamine | cytosol | 3.2.1.52 | CP012938_1_1224 or CP012938_1_1670 or CP012938_1_1975 or CP012938_1_2253 or CP012938_1_2395 or CP012938_1_311 or CP012938_1_312 or CP012938_1_3357 or CP012938_1_3729 or CP012938_1_3910 or CP012938_1_4493 | -

Subsystem: chitin degradation III (Serratia)